A KEGG organism pathway
Organism: Oceanobacillus sp. 143 (Prokaryotes > Bacteria > Bacillati > Bacillota)
The steps and any description are KEGG's general ones. This genome's genes are matched to them by orthology.

[Reaction sequence 1 (genes listed for only part of it)]
Step 1: L-Glutamate => L-Glutamyl-tRNA(Glu). tRNA(Glu) + L-Glutamate + ATP <=> L-Glutamyl-tRNA(Glu) + Diphosphate + AMP (R05578, EC 6.1.1.24). Catalysed by nondiscriminating glutamyl-tRNA synthetase: CV093_00545.
Step 2: L-Glutamyl-tRNA(Glu) => (S)-4-Amino-5-oxopentanoate. Reaction R04109. No gene is listed for this step.
Step 3: (S)-4-Amino-5-oxopentanoate => 5-Aminolevulinate. 5-Aminolevulinate <=> (S)-4-Amino-5-oxopentanoate (R02272, EC 5.4.3.8). Catalysed by glutamate-1-semialdehyde 2,1-aminomutase: CV093_05755.
Step 4: 5-Aminolevulinate => Porphobilinogen. 2 5-Aminolevulinate <=> Porphobilinogen + 2 H2O (R00036, EC 4.2.1.24). Catalysed by porphobilinogen synthase: hemB (CV093_12740).
Step 5: Porphobilinogen => Hydroxymethylbilane. 4 Porphobilinogen + H2O <=> Hydroxymethylbilane + 4 Ammonia (R00084, EC 2.5.1.61). Catalysed by hydroxymethylbilane synthase: hemC (CV093_12750).
Step 6: Hydroxymethylbilane => Uroporphyrinogen III. Reaction R03165. No gene is listed for this step.
Step 7: Uroporphyrinogen III => Coproporphyrinogen III. Uroporphyrinogen III <=> Coproporphyrinogen III + 4 CO2 (R03197, EC 4.1.1.37). Catalysed by uroporphyrinogen decarboxylase: hemE (CV093_07730).
Step 8: Coproporphyrinogen III => Protoporphyrinogen IX. Reaction R03220 or R06895. No gene is listed for this step.
Step 9: Protoporphyrinogen IX => Protoporphyrin. Reaction R03222 or R09489 or R12605. No gene is listed for this step.
Step 10: Protoporphyrin => Heme. Protoporphyrin + Fe2+ <=> Heme + 2 H+ (R00310, EC 4.98.1.1). Catalysed by protoporphyrin/coproporphyrin ferrochelatase: hemH (CV093_07735).

[Reaction sequence 2 (genes listed for only part of it)]
Step 1: Malonyl-[acyl-carrier protein] => Malonyl-[acp] methyl ester. Reaction R09543. No gene is listed for this step.
Step 2: Malonyl-[acp] methyl ester => 3-Ketoglutaryl-[acp] methyl ester. Malonyl-[acp] methyl ester + Malonyl-[acyl-carrier protein] <=> 3-Ketoglutaryl-[acp] methyl ester + CO2 + Acyl-carrier protein (R10115, EC 2.3.1.179). Catalysed by 3-oxoacyl-[acyl-carrier-protein] synthase II: fabF (CV093_07950).
Step 3: 3-Ketoglutaryl-[acp] methyl ester => 3-Hydroxyglutaryl-[acp] methyl ester. 3-Ketoglutaryl-[acp] methyl ester + NADPH + H+ <=> 3-Hydroxyglutaryl-[acp] methyl ester + NADP+ (R10116, EC 1.1.1.100). Catalysed by 3-oxoacyl-[acyl-carrier protein] reductase: fabG (CV093_04225), CV093_09985, CV093_15675.
Step 4: 3-Hydroxyglutaryl-[acp] methyl ester => Enoylglutaryl-[acp] methyl ester. Reaction R10117. No gene is listed for this step.
Step 5: Enoylglutaryl-[acp] methyl ester => Glutaryl-[acp] methyl ester. Enoylglutaryl-[acp] methyl ester + NADPH + H+ <=> Glutaryl-[acp] methyl ester + NADP+ (R10118, EC 1.3.1.10). Catalysed by enoyl-[acyl-carrier protein] reductase I: fabI (CV093_01200).
Step 6: Glutaryl-[acp] methyl ester => 3-Ketopimeloyl-[acp] methyl ester. Glutaryl-[acp] methyl ester + Malonyl-[acyl-carrier protein] <=> 3-Ketopimeloyl-[acp] methyl ester + CO2 + Acyl-carrier protein (R10119, EC 2.3.1.179). Catalysed by 3-oxoacyl-[acyl-carrier-protein] synthase II: fabF.
Step 7: 3-Ketopimeloyl-[acp] methyl ester => 3-Hydroxypimeloyl-[acp] methyl ester. 3-Ketopimeloyl-[acp] methyl ester + NADPH + H+ <=> 3-Hydroxypimeloyl-[acp] methyl ester + NADP+ (R10120, EC 1.1.1.100). Catalysed by 3-oxoacyl-[acyl-carrier protein] reductase: fabG, CV093_09985, CV093_15675.
Step 8: 3-Hydroxypimeloyl-[acp] methyl ester => Enoylpimeloyl-[acp] methyl ester. Reaction R10121. No gene is listed for this step.
Step 9: Enoylpimeloyl-[acp] methyl ester => Pimeloyl-[acyl-carrier protein] methyl ester. Enoylpimeloyl-[acp] methyl ester + NADPH + H+ <=> Pimeloyl-[acyl-carrier protein] methyl ester + NADP+ (R10122, EC 1.3.1.10). Catalysed by enoyl-[acyl-carrier protein] reductase I: fabI.
Step 10: Pimeloyl-[acyl-carrier protein] methyl ester => Pimeloyl-[acyl-carrier protein]. Reaction R09725. No gene is listed for this step.

[Reaction sequence 3 (genes listed for only part of it)]
Step 1: L-Glutamyl-tRNA(Glu) => (S)-4-Amino-5-oxopentanoate. Reaction R04109. No gene is listed for this step.
Step 2: (S)-4-Amino-5-oxopentanoate => 5-Aminolevulinate. Reaction R02272 (CV093_05755), as in step 3 of reaction sequence 1.
Step 3: 5-Aminolevulinate => Porphobilinogen. Reaction R00036 (hemB), as in step 4 of reaction sequence 1.
Step 4: Porphobilinogen => Hydroxymethylbilane. Reaction R00084 (hemC), as in step 5 of reaction sequence 1.
Step 5: Hydroxymethylbilane => Uroporphyrinogen III. Reaction R03165. No gene is listed for this step.
Step 6: Uroporphyrinogen III => Coproporphyrinogen III. Reaction R03197 (hemE), as in step 7 of reaction sequence 1.
Step 7: Coproporphyrinogen III => Coproporphyrin III. Reaction R04178. No gene is listed for this step.
Step 8: Coproporphyrin III => Fe-coproporphyrin III. Fe-coproporphyrin III + 2 H+ <=> Coproporphyrin III + Fe2+ (R11329, EC 4.99.1.9). Catalysed by protoporphyrin/coproporphyrin ferrochelatase: hemH.
Step 9: Fe-coproporphyrin III => Heme. Fe-coproporphyrin III + 2 Hydrogen peroxide <=> Heme + 2 CO2 + 4 H2O (R11522, EC 1.3.98.5). Catalysed by hydrogen peroxide-dependent heme synthase: CV093_19180.

[Reaction sequence 4 (genes listed for only part of it)]
Step 1: GTP => (8S)-3',8-Cyclo-7,8-dihydroguanosine 5'-triphosphate. Reaction R09394. No gene is listed for this step.
Step 2: (8S)-3',8-Cyclo-7,8-dihydroguanosine 5'-triphosphate => Precursor Z. (8S)-3',8-Cyclo-7,8-dihydroguanosine 5'-triphosphate + H2O <=> Precursor Z + Diphosphate (R11372, EC 4.6.1.17). Catalysed by cyclic pyranopterin monophosphate synthase: moaC (CV093_17225).
Step 3: Precursor Z => Molybdopterin. Precursor Z + 2 Thiocarboxy-[sulfur-carrier protein] <=> Molybdopterin + 2 Sulfur-carrier protein (R09395, EC 2.8.1.12). Catalysed by molybdopterin synthase catalytic subunit: CV093_17295.
Step 4: Molybdopterin => Adenylated molybdopterin. ATP + Molybdopterin <=> Diphosphate + Adenylated molybdopterin (R09726, EC 2.7.7.75). Catalysed by molybdopterin adenylyltransferase: CV093_17270.
Step 5: Adenylated molybdopterin => Molybdoenzyme molybdenum cofactor. Adenylated molybdopterin + Molybdate <=> Molybdoenzyme molybdenum cofactor + AMP + H2O (R09735, EC 2.10.1.1). Catalysed by molybdopterin molybdotransferase: CV093_17010.

[Reaction sequence 5 (genes listed for only part of it)]
Step 1: UMP <=> UDP. ATP + UMP <=> ADP + UDP (R00158, EC 2.7.4.22). Catalysed by uridylate kinase: CV093_09805.
Step 2: UDP <=> UTP. ATP + UDP <=> ADP + UTP (R00156, EC 2.7.4.6). Catalysed by nucleoside-diphosphate kinase: CV093_11175.
Step 3: UTP => CTP. Reaction R00571 or R00573. No gene is listed for this step.
Step 4: CTP <=> CDP. ATP + CDP <=> ADP + CTP (R00570, EC 2.7.4.6). Catalysed by nucleoside-diphosphate kinase: CV093_11175.

[Reaction sequence 6 (genes listed for only part of it)]
Step 1: IMP => N6-(1,2-Dicarboxyethyl)-AMP. Reaction R01135. No gene is listed for this step.
Step 2: N6-(1,2-Dicarboxyethyl)-AMP => AMP. Reaction R01083. No gene is listed for this step.
Step 3: AMP => ADP. ATP + AMP <=> 2 ADP (R00127, EC 2.7.4.3). Catalysed by adenylate kinase: CV093_00765.
Step 4: ADP => ATP. ATP + NDP <=> ADP + Nucleoside triphosphate (R00331, EC 2.7.4.6). Catalysed by nucleoside-diphosphate kinase: CV093_11175.

[Further reactions]
- 2-Succinylbenzoate => 2-Succinylbenzoyl-CoA. ATP + 2-Succinylbenzoate + CoA <=> AMP + Diphosphate + 2-Succinylbenzoyl-CoA (R04030, EC 6.2.1.26). Catalysed by o-succinylbenzoate---CoA ligase: menE (CV093_14065).
- 1,4-Dihydroxy-2-naphthoyl-CoA => 1,4-Dihydroxy-2-naphthoate. 1,4-Dihydroxy-2-naphthoyl-CoA + H2O <=> 1,4-Dihydroxy-2-naphthoate + CoA (R07262, EC 3.1.2.28). Catalysed by 1,4-dihydroxy-2-naphthoyl-CoA hydrolase: CV093_14095.
- GTP => 2,5-Diamino-6-(5-phospho-D-ribosylamino)pyrimidin-4(3H)-one. GTP + 4 H2O <=> Formate + 2,5-Diamino-6-(5-phospho-D-ribosylamino)pyrimidin-4(3H)-one + 2 Orthophosphate (R00425, EC 3.5.4.25). Catalysed by GTP cyclohydrolase II: ribA (CV093_01920).
- 5-Amino-6-(5'-phospho-D-ribitylamino)uracil => 5-Amino-6-(1-D-ribitylamino)uracil. 5-Amino-6-(5'-phospho-D-ribitylamino)uracil + H2O <=> 5-Amino-6-(1-D-ribitylamino)uracil + Orthophosphate (R07280, EC 3.1.3.104). Catalysed by 5-amino-6-(5-phospho-D-ribitylamino)uracil phosphatase: CV093_07860.
- 5-Amino-6-(1-D-ribitylamino)uracil + L-3,4-Dihydroxybutan-2-one 4-phosphate => 6,7-Dimethyl-8-(D-ribityl)lumazine. 5-Amino-6-(1-D-ribitylamino)uracil + L-3,4-Dihydroxybutan-2-one 4-phosphate <=> 6,7-Dimethyl-8-(D-ribityl)lumazine + 2 H2O + Orthophosphate (R04457, EC 2.5.1.78). Catalysed by 6,7-dimethyl-8-ribityllumazine synthase: CV093_05480.
- Adenylyl-[sulfur-carrier protein] => Thiocarboxy-[sulfur-carrier protein]. [Enzyme]-S-sulfanylcysteine + Adenylyl-[sulfur-carrier protein] + Reduced acceptor <=> AMP + Thiocarboxy-[sulfur-carrier protein] + [Enzyme]-cysteine + Acceptor (R07461, EC 2.8.1.4). Catalysed by tRNA uracil 4-sulfurtransferase: thiI (CV093_13365).
- 4-Amino-5-hydroxymethyl-2-methylpyrimidine diphosphate + 2-(2-Carboxy-4-methylthiazol-5-yl)ethyl phosphate => Thiamin monophosphate. 4-Amino-5-hydroxymethyl-2-methylpyrimidine diphosphate + 2-(2-Carboxy-4-methylthiazol-5-yl)ethyl phosphate <=> Thiamin monophosphate + Diphosphate + CO2 (R10712, EC 2.5.1.3). Catalysed by thiamine-phosphate pyrophosphorylase: CV093_02485.
- Demethylmenaquinol => Menaquinol. Demethylmenaquinol + S-Adenosyl-L-methionine <=> Menaquinol + S-Adenosyl-L-homocysteine (R09736, EC 2.1.1.163). Catalysed by demethylmenaquinone methyltransferase / 2-methoxy-6-polyprenyl-1,4-benzoquinol methylase: menG (CV093_11185).
- 2-Methoxy-6-all-trans-polyprenyl-1,4-benzoquinol => 5-Methoxy-2-methyl-3-(all-trans-polyprenyl)benzene-1,4-diol. S-Adenosyl-L-methionine + 2-Methoxy-6-all-trans-polyprenyl-1,4-benzoquinol <=> S-Adenosyl-L-homocysteine + 5-Methoxy-2-methyl-3-(all-trans-polyprenyl)benzene-1,4-diol (R09737, EC 2.1.1.201). Catalysed by demethylmenaquinone methyltransferase / 2-methoxy-6-polyprenyl-1,4-benzoquinol methylase: menG.
- Deamino-NAD+ => NAD+. ATP + Deamino-NAD+ + Ammonia <=> AMP + Diphosphate + NAD+ (R00189, EC 6.3.1.5). Catalysed by NAD+ synthase: nadE (CV093_14990).
- D-Fructose 6-phosphate => D-Mannose 6-phosphate. D-Mannose 6-phosphate <=> D-Fructose 6-phosphate (R00772, EC 5.3.1.8). Catalysed by mannose-6-phosphate isomerase: manA (CV093_18115).
- 7,8-Dihydroneopterin => 6-(Hydroxymethyl)-7,8-dihydropterin. 7,8-Dihydroneopterin <=> Glycolaldehyde + 6-(Hydroxymethyl)-7,8-dihydropterin (R03504, EC 4.1.2.25). Catalysed by 7,8-dihydroneopterin aldolase/epimerase/oxygenase: folB (CV093_00420).
- 6-(Hydroxymethyl)-7,8-dihydropterin => Dihydropteroate. 6-(Hydroxymethyl)-7,8-dihydropterin + 4-Aminobenzoate <=> Dihydropteroate + H2O (R03066, EC 2.5.1.15). Catalysed by dihydropteroate synthase: folP (CV093_00415).
- 6-Hydroxymethyl-7,8-dihydropterin diphosphate => Dihydropteroate. 6-Hydroxymethyl-7,8-dihydropterin diphosphate + 4-Aminobenzoate <=> Diphosphate + Dihydropteroate (R03067, EC 2.5.1.15). Catalysed by dihydropteroate synthase: folP.
- Dihydrofolate <=> Tetrahydrofolate. Tetrahydrofolate + NAD+ <=> Dihydrofolate + NADH + H+ (R00936, EC 1.5.1.3). Catalysed by dihydrofolate reductase: CV093_10980.
- Dihydrofolate <=> Tetrahydrofolate. Tetrahydrofolate + NADP+ <=> Dihydrofolate + NADPH + H+ (R00939, EC 1.5.1.3). Catalysed by dihydrofolate reductase: CV093_10980.
- D-Glucose 1-phosphate => UDP-glucose. UTP + D-Glucose 1-phosphate <=> Diphosphate + UDP-glucose (R00289, EC 2.7.7.9). Catalysed by UTP--glucose-1-phosphate uridylyltransferase: galU (CV093_16400).
- 3-Methyl-2-oxobutanoic acid => 2-Dehydropantoate. 5,10-Methylenetetrahydrofolate + 3-Methyl-2-oxobutanoic acid + H2O <=> Tetrahydrofolate + 2-Dehydropantoate (R01226, EC 2.1.2.11). Catalysed by 3-methyl-2-oxobutanoate hydroxymethyltransferase: panB (CV093_05510).
- D-4'-Phosphopantothenate => (R)-4'-Phosphopantothenoyl-L-cysteine. CTP + D-4'-Phosphopantothenate + L-Cysteine <=> CMP + Diphosphate + (R)-4'-Phosphopantothenoyl-L-cysteine (R04231, EC 6.3.2.5). Catalysed by phosphopantothenoylcysteine decarboxylase / phosphopantothenate---cysteine ligase: coaBC (CV093_09355).
- (R)-4'-Phosphopantothenoyl-L-cysteine => Pantetheine 4'-phosphate. (R)-4'-Phosphopantothenoyl-L-cysteine <=> Pantetheine 4'-phosphate + CO2 (R03269, EC 4.1.1.36). Catalysed by phosphopantothenoylcysteine decarboxylase / phosphopantothenate---cysteine ligase: coaBC.
- Thiamine => Thiamin diphosphate. ATP + Thiamine <=> AMP + Thiamin diphosphate (R00619, EC 2.7.6.2). Catalysed by thiamine pyrophosphokinase: CV093_09395.
- L-Glutamine => Carbamoyl phosphate. 2 ATP + L-Glutamine + HCO3- + H2O <=> 2 ADP + Orthophosphate + L-Glutamate + Carbamoyl phosphate (R00575, EC 6.3.5.5). Catalysed by carbamoyl-phosphate synthase small subunit: carA (CV093_09270).
- (S)-Dihydroorotate => Orotate. (S)-Dihydroorotate + NAD+ <=> Orotate + H+ + NADH (R01869, EC 1.3.1.14). Catalysed by dihydroorotate dehydrogenase electron transfer subunit: CV093_09280.
- Orotate + 5-Phospho-alpha-D-ribose 1-diphosphate => Orotidine 5'-phosphate. Orotidine 5'-phosphate + Diphosphate <=> Orotate + 5-Phospho-alpha-D-ribose 1-diphosphate (R01870, EC 2.4.2.10). Catalysed by orotate phosphoribosyltransferase: CV093_09295.
- Orotidine 5'-phosphate => UMP. Orotidine 5'-phosphate <=> UMP + CO2 (R00965, EC 4.1.1.23). Catalysed by orotidine-5'-phosphate decarboxylase: pyrF (CV093_09290).
- L-Valine <=> 3-Methyl-2-oxobutanoic acid. L-Valine + 2-Oxoglutarate <=> 3-Methyl-2-oxobutanoic acid + L-Glutamate (R01214, EC 2.6.1.42). Catalysed by branched-chain amino acid aminotransferase: CV093_15855.
- Pantothenate => D-4'-Phosphopantothenate. ATP + Pantothenate <=> ADP + D-4'-Phosphopantothenate (R03018, EC 2.7.1.33). Catalysed by type III pantothenate kinase: CV093_00395.
- Dephospho-CoA => CoA. ATP + Dephospho-CoA <=> ADP + CoA (R00130, EC 2.7.1.24). Catalysed by dephospho-CoA kinase: CV093_13075.
- 3-Aminopropanal => beta-Alanine. 3-Aminopropanal + NAD+ + H2O <=> beta-Alanine + NADH + H+ (R00904, EC 1.2.1.3). Catalysed by aldehyde dehydrogenase (NAD+): CV093_06505.
- 5,10-Methylenetetrahydrofolate <=> 5,10-Methenyltetrahydrofolate. 5,10-Methylenetetrahydrofolate + NADP+ <=> 5,10-Methenyltetrahydrofolate + NADPH (R01220, EC 1.5.1.5). Catalysed by methylenetetrahydrofolate dehydrogenase (NADP+) / methenyltetrahydrofolate cyclohydrolase: folD (CV093_11630).
- 5,10-Methenyltetrahydrofolate <=> 10-Formyltetrahydrofolate. 5,10-Methenyltetrahydrofolate + H2O <=> 10-Formyltetrahydrofolate + H+ (R01655, EC 3.5.4.9). Catalysed by methylenetetrahydrofolate dehydrogenase (NADP+) / methenyltetrahydrofolate cyclohydrolase: folD.
- D-Ribose 5-phosphate + D-Glyceraldehyde 3-phosphate + L-Glutamine => Pyridoxal phosphate. D-Ribose 5-phosphate + D-Glyceraldehyde 3-phosphate + L-Glutamine <=> Pyridoxal phosphate + L-Glutamate + 3 H2O + Orthophosphate (R10089, EC 4.3.3.6). Catalysed by pyridoxal 5'-phosphate synthase pdxS subunit: pdxS (CV093_05390).
- Heme => Heme O. Heme + H2O + trans,trans-Farnesyl diphosphate <=> Heme O + Diphosphate (R07411, EC 2.5.1.141). Catalysed by heme o synthase: CV093_03875.
- GTP => 7,8-Dihydroneopterin 3'-triphosphate. GTP + H2O <=> 7,8-Dihydroneopterin 3'-triphosphate + Formate (R00424, EC 3.5.4.16). Catalysed by GTP cyclohydrolase IA: folE (CV093_06695).
- 4-Methyl-5-(2-phosphooxyethyl)thiazole + 4-Amino-5-hydroxymethyl-2-methylpyrimidine diphosphate => Thiamin monophosphate. 4-Amino-5-hydroxymethyl-2-methylpyrimidine diphosphate + 4-Methyl-5-(2-phosphooxyethyl)thiazole <=> Diphosphate + Thiamin monophosphate (R03223, EC 2.5.1.3). Catalysed by thiamine-phosphate pyrophosphorylase: CV093_02485.
- NAD+ => NADP+. ATP + NAD+ <=> ADP + NADP+ (R00104, EC 2.7.1.23). Catalysed by NAD+ kinase: CV093_08040, CV093_13355.
- Dihydrofolate <=> Folate. Dihydrofolate + NAD+ <=> Folate + NADH + H+ (R02235, EC 1.5.1.3). Catalysed by dihydrofolate reductase: CV093_10980.
- Folate => Tetrahydrofolate. Tetrahydrofolate + 2 NAD+ <=> Folate + 2 NADH + 2 H+ (R00937, EC 1.5.1.3). Catalysed by dihydrofolate reductase: CV093_10980.
- Folate => Tetrahydrofolate. Tetrahydrofolate + 2 NADP+ <=> Folate + 2 NADPH + 2 H+ (R00940, EC 1.5.1.3). Catalysed by dihydrofolate reductase: CV093_10980.
- Dihydrofolate <=> Folate. Dihydrofolate + NADP+ <=> Folate + NADPH + H+ (R02236, EC 1.5.1.3). Catalysed by dihydrofolate reductase: CV093_10980.
- 5-(2-Hydroxyethyl)-4-methylthiazole => 4-Methyl-5-(2-phosphooxyethyl)thiazole. ATP + 5-(2-Hydroxyethyl)-4-methylthiazole <=> ADP + 4-Methyl-5-(2-phosphooxyethyl)thiazole (R04448, EC 2.7.1.50). Catalysed by hydroxyethylthiazole kinase: thiM (CV093_02490).
- Enzyme N6-(dihydrolipoyl)lysine <=> Enzyme N6-(lipoyl)lysine. Enzyme N6-(dihydrolipoyl)lysine + NAD+ <=> Enzyme N6-(lipoyl)lysine + NADH + H+ (R07618, EC 1.8.1.4). Catalysed by dihydrolipoyl dehydrogenase: lpdA (CV093_08935).
- Pyridoxal <=> Pyridoxal phosphate. ATP + Pyridoxal <=> ADP + Pyridoxal phosphate (R00174, EC 2.7.1.35). Catalysed by pyridoxine kinase: pdxK (CV093_06860).
- L-Methionine => S-Adenosyl-L-methionine. Orthophosphate + Diphosphate + S-Adenosyl-L-methionine <=> ATP + L-Methionine + H2O (R00177, EC 2.5.1.6). Catalysed by S-adenosylmethionine synthetase: CV093_14005.
- Nicotinate => Nicotinate D-ribonucleotide. Nicotinate D-ribonucleotide + Diphosphate + ADP + Orthophosphate <=> Nicotinate + 5-Phospho-alpha-D-ribose 1-diphosphate + ATP + H2O + H+ (R01724, EC 6.3.4.21). Catalysed by nicotinate phosphoribosyltransferase: CV093_13500.
- Pyridoxine <=> Pyridoxine phosphate. ATP + Pyridoxine <=> ADP + Pyridoxine phosphate (R01909, EC 2.7.1.35). Catalysed by pyridoxine kinase: pdxK.
- Octanoic acid => [Lipoyl-carrier protein E2]-N6-octanoyl-L-lysine. ATP + Octanoic acid + Lipoyl-carrier protein E2 <=> [Lipoyl-carrier protein E2]-N6-octanoyl-L-lysine + AMP + Diphosphate (R12429, EC 6.3.1.20). Catalysed by lipoate---protein ligase: CV093_07755.
- 7,8-Dihydrobiopterin => Tetrahydrobiopterin. Tetrahydrobiopterin + NADP+ <=> 7,8-Dihydrobiopterin + NADPH + H+ (R11765, EC 1.5.1.3). Catalysed by dihydrofolate reductase: CV093_10980.

[Other genes on the map]
- folK (CV093_00425): 2-amino-4-hydroxy-6-hydroxymethyldihydropteridine diphosphokinase [K00950; EC 2.7.6.3]

Name of this pathway: Biosynthesis of cofactors - Oceanobacillus sp. 143
KEGG pathway ocb01240
Class: Pathway map
